One subsystem of 61646.0 (lanl/friendlyNets), a genome-scale metabolic model of Lelliottia amnigena: 15 reactions and 13 genes.
The model file names no subsystems; reactions are grouped by the subsystem or pathway that their identifiers have in BiGG, VMH, KEGG or MetaCyc, so a group may be only a fragment of its pathway.

reaction | equation | compartment | EC | gene rule | PMID
Protein-N(pai)-phosphohistidine:sugar N(pai)-phosphotransferase | L-Sorbose + Protein N-pros-phosphohistidine <=> L-Sorbose 1P + Protein histidine | cytosol | 2.7.1.69 | QXZ21487.1 | -
ATP:D-fructose-1-phosphate 6-phosphotransferase | ATP + D-fructose-1-phosphate => ADP + H+ + D-fructose-1,6-bisphosphate | cytosol | 2.7.1.56 | QXZ21144.1 | -
D-Fructose 1-phosphate D-glyceraldehyde-3-phosphate-lyase | D-fructose-1-phosphate <=> D-Glyceraldehyde + Glycerone-phosphate | cytosol | 4.1.2.13 | QXZ20624.1 | -
L-Rhamnulose-1-phosphate lactaldehyde-lyase | L-Rhamnulose 1-phosphate <=> Glycerone-phosphate + L-Lactaldehyde | cytosol | 4.1.2.19 | QXZ19947.1 | -
GDP-L-fucose:NADP+ 4-oxidoreductase (3,5-epimerizing) | GDP-L-fucose + NADP <=> NADPH + H+ + GDP-4-dehydro-D-rhamnose | cytosol | 1.1.1.271 | QXZ21267.1 | -
L-Rhamnose ketol-isomerase | L-Rhamnose <=> L-Rhamnulose | cytosol | 5.3.1.14 | QXZ19948.1 | -
ATP:L-rhamnulose 1-phosphotransferase | L-Rhamnulose + ATP => L-Rhamnulose 1-phosphate + ADP + H+ | cytosol | 2.7.1.5 | QXZ19949.1 | -
L-Rhamnose ketol-isomerase | beta-L-Rhamnose <=> L-Rhamnulose | cytosol | 5.3.1.14 | QXZ19948.1 | -
L-Rhamnose ketol-isomerase | alpha-L-Rhamnose <=> L-Rhamnulose | cytosol | 5.3.1.14 | QXZ19948.1 | -
D-Mannose 6-phosphate 1,6-phosphomutase | D-mannose-6-phosphate <=> D-Mannose1-phosphate | cytosol | 5.4.2.8 | QXZ21270.1 or QXZ21288.1 | -
GTP:alpha-D-mannose-1-phosphate guanylyltransferase | D-Mannose1-phosphate + GTP => PPi + GDP-mannose | cytosol | 2.7.7.13 | QXZ21287.1 or QXZ21269.1 | -
GDP-mannose 4,6-hydro-lyase (GDP-4-dehydro-6-deoxy-D-mannose-forming) | GDP-mannose => GDP-4-dehydro-D-rhamnose + H2O | cytosol | 4.2.1.47 | QXZ21266.1 | -
GDP-mannose mannophosphohydrolase | H2O + GDP-mannose <=> 2 H+ + GMP + D-Mannose1-phosphate | cytosol | 3.6.1.-, 3.6.1.21 | QXZ20983.1 | -
GDP:D-mannose-1-phosphate guanylyltransferase | GDP + D-Mannose1-phosphate => Phosphate + GDP-mannose | cytosol | 2.7.7.22 | QXZ21287.1 or QXZ21269.1 | -
D-mannose-6-phosphate aldose-ketose-isomerase | D-mannose-6-phosphate => 6-O-phosphonato-beta-D-fructofuranose | cytosol | 5.3.1.8 | - | -

Subsystem: Fructose and mannose metabolism